Path2Models BMID000000142596: Biosynthesis of unsaturated fatty acids
Organism: Haemophilus influenzae (strain R2866)
8 reactions and 8 genes.
The model assigns no subsystems; reactions are grouped by the KEGG pathway of their KEGG reaction, so a group may be only a fragment of its pathway. Arrows are two-way because the pipeline did not curate directions.

1. R07765 (MNXR1839_i), EC 1.3.1.93
   H(+) + NADH(2-) + (2E)-Octadecenoyl-[acp] ⇌ Octadecanoyl-[acyl-carrier protein] + NAD(+)  (intracellular)
   Genes: R2866_0723
   KEGG R07765

2. R07764 (MNXR148_i), EC 4.2.1.134
   H2O + (2E)-Octadecenoyl-[acp] ⇌ 3-Hydroxyoctadecanoyl-[acp]  (intracellular)
   Genes: R2866_1339
   KEGG R07764

3. R07763 (MNXR192_i), EC 1.1.1.100
   H(+) + 3-Oxostearoyl-[acp] + NADPH ⇌ 3-Hydroxyoctadecanoyl-[acp] + NADP(+)  (intracellular)
   Genes: R2866_0432
   KEGG R07763

4. R07759 (MNXR60504_i), EC 1.1.1.-, 1.1.1.211, 1.1.1.330
   H(+) + 3-oxooctadecanoyl-CoA(4-) + NADPH ⇌ 3-hydroxyoctadecanoyl-CoA(4-) + NADP(+)  (intracellular)
   Genes: R2866_0432
   KEGG R07759

5. R07762 (MNXR36453_i), EC 2.3.1.179, 2.3.1.199, 2.3.1.41
   CO(2) + 3-Oxostearoyl-[acp] + holo-[acyl-carrier protein] ⇌ carboxyacetyl-[acyl-carrier protein] + palmitoyl-[acyl-carrier protein]  (intracellular)
   Genes: R2866_1068
   KEGG R07762

6. Palmitoyl-CoA hydrolase (MNXR1988_i), EC 3.1.2.2, 3.1.2.22
   H2O + palmitoyl-CoA ⇌ H(+) + palmitate + CoA  (intracellular)
   Genes: R2866_1566 or R2866_0625 or R2866_0183 or R2866_0703
   KEGG R01274

7. Stearoyl-CoA hydrolase (MNXR1990_i), EC 3.1.2.2, 3.1.2.20
   H2O + stearoyl-CoA(4-) ⇌ H(+) + CoA + stearate  (intracellular)
   Genes: R2866_0625
   KEGG R08174

8. Oleoyl-CoA hydrolase (MNXR1991_i), EC 3.1.2.-, 3.1.2.2, 3.1.2.20
   H2O + oleoyl-CoA(4-) ⇌ H(+) + CoA + oleate  (intracellular)
   Genes: R2866_0625
   KEGG R08176

Genes: R2866_0723, R2866_1339, R2866_0432, R2866_1068, R2866_1566, R2866_0625, R2866_0183, R2866_0703